# Metabolic pathways - Actinia tenebrosa (Australian red waratah sea anemone) (part 9 of 11)
KEGG pathway aten01100
Organism: Actinia tenebrosa (Australian red waratah sea anemone) (Eukaryotes > Animals > other Eumetazoa > Cnidarians)
Genes are placed on KEGG's reference pathway by orthology. The organism may not use every step.

[Further reactions]
  cis-4-Hydroxy-D-proline <=> 1-Pyrroline-4-hydroxy-2-carboxylate. cis-4-Hydroxy-D-proline + Oxygen <=> 1-Pyrroline-4-hydroxy-2-carboxylate + Hydrogen peroxide (R04221, EC 1.4.3.3). Catalysed by D-amino-acid oxidase: 116291477.
  3-(Methylthio)propanoate <=> 1,2-Dihydroxy-5-(methylthio)pent-1-en-3-one. 1,2-Dihydroxy-5-(methylthio)pent-1-en-3-one + Oxygen <=> 3-(Methylthio)propanoate + Formate + CO (R07363, EC 1.13.11.53). Catalysed by 1,2-dihydroxy-3-keto-5-methylthiopentene dioxygenase: 116304684.
  Ethylene oxide <=> Ethylene glycol. Ethylene oxide + H2O <=> Ethylene glycol (R05842, EC 3.3.2.10). Catalysed by soluble epoxide hydrolase / lipid-phosphate phosphatase: 116301187.
  Phytic acid <=> 1-Diphosinositol pentakisphosphate. ATP + Phytic acid <=> ADP + 1-Diphosinositol pentakisphosphate (R05799, EC 2.7.4.24). Catalysed by inositol-hexakisphosphate/diphosphoinositol-pentakisphosphate 1-kinase: 116296273.
  1-Diphosinositol pentakisphosphate <=> 1D-myo-Inositol 1,5-bis(diphosphate) 2,3,4,6-tetrakisphosphate. ATP + 1-Diphosinositol pentakisphosphate <=> ADP + 1D-myo-Inositol 1,5-bis(diphosphate) 2,3,4,6-tetrakisphosphate (R10548, EC 2.7.4.21). Catalysed by inositol-hexakisphosphate 5-kinase: 116302640, 116305051.
  Phytic acid <=> 5-PP-InsP5. ATP + Phytic acid <=> ADP + 5-PP-InsP5 (R09087, EC 2.7.4.21). Catalysed by inositol-hexakisphosphate 5-kinase: 116302640, 116305051.
  5-PP-InsP5 <=> 1D-myo-Inositol 1,5-bis(diphosphate) 2,3,4,6-tetrakisphosphate. ATP + 5-PP-InsP5 <=> ADP + 1D-myo-Inositol 1,5-bis(diphosphate) 2,3,4,6-tetrakisphosphate (R08964, EC 2.7.4.24). Catalysed by inositol-hexakisphosphate/diphosphoinositol-pentakisphosphate 1-kinase: 116296273.
  1-Acylglycerol <=> 1-Acyl-sn-glycerol 3-phosphate. ATP + 1-Acylglycerol <=> ADP + 1-Acyl-sn-glycerol 3-phosphate (R02757, EC 2.7.1.94). Catalysed by acylglycerol kinase: 116287364.
  1-Acylglycerol <=> 1,2-Diacyl-sn-glycerol. Acyl-CoA + 1-Acylglycerol <=> CoA + 1,2-Diacyl-sn-glycerol (R03755, EC 2.3.1.22). Catalysed by 2-acylglycerol O-acyltransferase 2: 116288383, 116299863, 116303484, 116303485, 116303487, 116303488.
  1-Acylglycerol <=> 1,2-Diacyl-sn-glycerol. 2,3-Dehydroacyl-CoA + 1-Acylglycerol <=> CoA + 1,2-Diacyl-sn-glycerol (R03756, EC 2.3.1.22). Catalysed by 2-acylglycerol O-acyltransferase 2: 116288383, 116299863, 116303484, 116303485, 116303487, 116303488.
  Globotriaosylceramide <=> Globoside. H2O + Globoside <=> N-Acetyl-D-galactosamine + Globotriaosylceramide (R05963, EC 3.2.1.52). Catalysed by hexosaminidase: 116287940, 116300345, 116300346, 116300354, 116303294.
  Globoside <=> Galactosylgloboside. UDP-D-galactose + Globoside <=> UDP + Galactosylgloboside (R05964, EC 2.4.1.-). Catalysed by beta-1,3-galactosyltransferase 5: 116290238, 116302467, 116308888.
  GM2 <=> GM1. GM1 + H2O <=> GM2 + D-Galactose (R06010, EC 3.2.1.23). Catalysed by beta-galactosidase: 116296428.
  GM3 <=> GM2. GM2 + H2O <=> GM3 + N-Acetyl-D-galactosamine (R06004, EC 3.2.1.52). Catalysed by hexosaminidase: 116287940, 116300345, 116300346, 116300354, 116303294.
  Phosphatidylethanolamine <=> Phosphatidate. Phosphatidylethanolamine + H2O <=> Ethanolamine + Phosphatidate (R02051, EC 3.1.4.4). Catalysed by phospholipase D1/2: 116308139; phospholipase D3/4: 116287953.
  Phosphatidylethanolamine <=> Phosphatidylserine. Phosphatidylethanolamine + L-Serine <=> Phosphatidylserine + Ethanolamine (R07376, EC 2.7.8.29). Catalysed by phosphatidylserine synthase 2: 116290160.
  CDP-diacylglycerol <=> Phosphatidylglycerophosphate. CDP-diacylglycerol + sn-Glycerol 3-phosphate <=> CMP + Phosphatidylglycerophosphate (R01801, EC 2.7.8.5). Catalysed by CDP-diacylglycerol---glycerol-3-phosphate 3-phosphatidyltransferase: 116288710.
  CDP-diacylglycerol + Phosphatidylglycerol <=> Cardiolipin. Phosphatidylglycerol + CDP-diacylglycerol <=> Cardiolipin + CMP (R02030, EC 2.7.8.41). Catalysed by cardiolipin synthase (CMP-forming): 116300931.
  D-Glucose 6-phosphate <=> D-Glucose. ATP + D-Glucose <=> ADP + D-Glucose 6-phosphate (R00299, EC 2.7.1.1). Catalysed by hexokinase: 116303537.
  D-Glucose 6-phosphate <=> D-Glucose. D-Glucose 6-phosphate + H2O <=> D-Glucose + Orthophosphate (R00303, EC 3.1.3.9). Catalysed by glucose-6-phosphatase: 116296959.
  D-Glucose 6-phosphate <=> D-Fructose 6-phosphate (R00771, EC 5.3.1.9). Catalysed by glucose-6-phosphate isomerase: 116289815.
  D-Glucose 6-phosphate <=> 1D-myo-Inositol 3-phosphate (R07324, EC 5.5.1.4). Catalysed by myo-inositol-1-phosphate synthase: 116299644.
  D-Ornithine <=> 5-Amino-2-oxopentanoic acid. D-Ornithine + H2O + Oxygen <=> 5-Amino-2-oxopentanoic acid + Ammonia + Hydrogen peroxide (R02457, EC 1.4.3.3). Catalysed by D-amino-acid oxidase: 116291477.
  Lactosylceramide <=> Glucosylceramide. Lactosylceramide + H2O <=> Glucosylceramide + D-Galactose (R03355, EC 3.2.1.23). Catalysed by beta-galactosidase: 116296428.
  Lactosylceramide <=> Lactosylceramide sulfate. 3'-Phosphoadenylyl sulfate + Lactosylceramide <=> Adenosine 3',5'-bisphosphate + Lactosylceramide sulfate (R12960, EC 2.8.2.11). Catalysed by galactosylceramide sulfotransferase: 116298693, 116299958, 116299964, 116306832.
  Lactosylceramide sulfate <=> Gangliotriaosylceramide-II3 sulfate. Gangliotriaosylceramide-II3 sulfate + H2O <=> Lactosylceramide sulfate + N-Acetyl-D-galactosamine (R12963, EC 3.2.1.52). Catalysed by hexosaminidase: 116287940, 116300345, 116300346, 116300354, 116303294.
  Glutathione <=> Cys-Gly. Glutathione + H2O <=> Cys-Gly + L-Glutamate (R00494, EC 3.4.19.13). Catalysed by gamma-glutamyltranspeptidase / glutathione hydrolase: 116308687; gamma-glutamyltranspeptidase / glutathione hydrolase / leukotriene-C4 hydrolase: 116287880, 116288343, 116292320, 116292947, 116294739, 116294740, 116294999, 116298990, 116301162, 116304789, 116305715.
  Cys-Gly <=> Glycine + L-Cysteine. Cys-Gly + H2O <=> L-Cysteine + Glycine (R00899, EC 3.4.11.1, 3.4.11.2). Catalysed by leucyl aminopeptidase: 116302420; aminopeptidase N: 116295370; cytosol aminopeptidase: 116296827.
  Glutathione <=> (5-L-Glutamyl)-L-amino acid. Glutathione + L-Amino acid <=> Cys-Gly + (5-L-Glutamyl)-L-amino acid (R01262, EC 2.3.2.2). Catalysed by gamma-glutamyltranspeptidase / glutathione hydrolase: 116308687; gamma-glutamyltranspeptidase / glutathione hydrolase / leukotriene-C4 hydrolase: 116287880, 116288343, 116292320, 116292947, 116294739, 116294740, 116294999, 116298990, 116301162, 116304789, 116305715.
  (5-L-Glutamyl)-L-amino acid <=> 5-Oxoproline. (5-L-Glutamyl)-L-amino acid <=> 5-Oxoproline + L-Amino acid (R03749, EC 4.3.2.9). Catalysed by gamma-glutamylcyclotransferase: 116286406.
  Glutathione <=> R-S-Glutathione. RX + Glutathione <=> Halide + R-S-Glutathione (R03522, EC 2.5.1.18). Catalysed by glutathione S-transferase: 116286228, 116286234, 116290130, 116290848, 116292868, 116297823, 116302915, 116303949, 116306842, 116306843, 116306869, 116307873; prostaglandin-H2 D-isomerase / glutathione transferase: 116306876, 116306881; glutathione S-transferase kappa 1: 116291424; glutathione dehydrogenase/transferase: 116304405; glutathione S-transferase P: 116293524.
  R-S-Glutathione <=> R-S-Cysteinylglycine. R-S-Glutathione + H2O <=> R-S-Cysteinylglycine + L-Glutamate (R03916, EC 2.3.2.2). Catalysed by gamma-glutamyltranspeptidase / glutathione hydrolase: 116308687; gamma-glutamyltranspeptidase / glutathione hydrolase / leukotriene-C4 hydrolase: 116287880, 116288343, 116292320, 116292947, 116294739, 116294740, 116294999, 116298990, 116301162, 116304789, 116305715.
  R-S-Cysteinylglycine <=> S-Substituted L-cysteine. R-S-Cysteinylglycine + H2O <=> S-Substituted L-cysteine + Glycine (R04951, EC 3.4.11.1, 3.4.11.2). Catalysed by leucyl aminopeptidase: 116302420; aminopeptidase N: 116295370; cytosol aminopeptidase: 116296827.
  S-Substituted L-cysteine <=> S-Substituted N-acetyl-L-cysteine. Acetyl-CoA + S-Substituted L-cysteine <=> CoA + S-Substituted N-acetyl-L-cysteine (R04950, EC 2.3.1.80). Catalysed by N-acetyltransferase 8: 116293235, 116307908, 116307913.
  Glutathione disulfide <=> Glutathione. 2 Glutathione + NADP+ <=> Glutathione disulfide + NADPH + H+ (R00115, EC 1.8.1.7). Catalysed by glutathione reductase (NADPH): 116289952.
  Glutathione <=> 5-Oxoproline + Cys-Gly. Glutathione <=> Cys-Gly + 5-Oxoproline (R11861, EC 4.3.2.7). Catalysed by glutathione-specific gamma-glutamylcyclotransferase: 116286419, 116300196.
  Glutathione disulfide <=> Glutathione. Hydrogen peroxide + 2 Glutathione <=> Glutathione disulfide + 2 H2O (R00274, EC 1.11.1.9). Catalysed by glutathione peroxidase: 116294160, 116294569, 116300664.
  Glutathione disulfide <=> Glutathione. Insulin + 2 Glutathione <=> Reduced insulin + Glutathione disulfide (R02824, EC 1.8.4.2). Catalysed by protein-disulfide reductase (glutathione): 116293063.
  Glutathione disulfide <=> Glutathione. Lipid hydroperoxide + 2 Glutathione <=> Lipid + Glutathione disulfide + 2 H2O (R03167, EC 1.11.1.12). Catalysed by phospholipid-hydroperoxide glutathione peroxidase: 116303299.
  Glutathione disulfide <=> Glutathione. Protein dithiol + Glutathione disulfide <=> Protein disulfide + 2 Glutathione (R03915, EC 1.8.4.2). Catalysed by protein-disulfide reductase (glutathione): 116293063.
  Glutathione disulfide <=> Glutathione. 2 Glutathione + ROOH <=> Glutathione disulfide + H2O + ROH (R12578, EC 1.11.1.27). Catalysed by peroxiredoxin 6: 116304834.
  nLc6Cer <=> (Gal)3 (Glc)1 (GlcNAc)3 (Cer)1. UDP-N-acetyl-D-glucosamine + nLc6Cer <=> UDP + G00077 (R06189, EC 2.4.1.150). Catalysed by N-acetyllactosaminide beta-1,6-N-acetylglucosaminyltransferase: 116290394.
  IV2Fuc-nLc4Cer <=> III3,IV2Fuc-nLc4Cer. GDP-L-fucose + IV2Fuc-nLc4Cer <=> GDP + III3,IV2Fuc-nLc4Cer (R06095, EC 2.4.1.65). Catalysed by galactoside alpha-1,3-fucosyltransferase 5: 116308437.
  Paragloboside <=> III3Fuc-nLc4Cer. GDP-L-fucose + Paragloboside <=> GDP + III3Fuc-nLc4Cer (R06025, EC 2.4.1.65). Catalysed by galactoside alpha-1,3-fucosyltransferase 5: 116308437.
  L-Fucose <=> L-Fucono-1,5-lactone. L-Fucose + NAD+ <=> L-Fucono-1,5-lactone + NADH + H+ (R08926, EC 1.1.1.122). Catalysed by D-threo-aldose 1-dehydrogenase: 116302885.
  Dolichyl diphosphate <=> Dolichyl phosphate. Dolichyl diphosphate + H2O <=> Dolichyl phosphate + Orthophosphate (R01004, EC 3.6.1.43). Catalysed by dolichyldiphosphatase: 116290187.
  Peptide <=> L-Proline. Peptide + H2O <=> L-Proline + Peptide (R00135, EC 3.4.11.5). Catalysed by cytosol aminopeptidase: 116296827.
  Pyridoxal <=> Pyridoxal phosphate. Pyridoxal phosphate + H2O <=> Pyridoxal + Orthophosphate (R00173, EC 3.1.3.74). Catalysed by pyridoxal phosphate phosphatase PHOSPHO2: 116288588.
  P1,P3-Bis(5'-adenosyl) triphosphate <=> ADP. P1,P3-Bis(5'-adenosyl) triphosphate + H2O <=> ADP + AMP (R00187, EC 3.6.1.29). Catalysed by bis(5'-adenosyl)-triphosphatase: 116290366.
  4-Hydroxy-2-oxoglutarate <=> Glyoxylate. 4-Hydroxy-2-oxoglutarate <=> Pyruvate + Glyoxylate (R00470, EC 4.1.3.16). Catalysed by 4-hydroxy-2-oxoglutarate aldolase: 116307006.
  L-Asparagine <=> L-Aspartate. L-Asparagine + H2O <=> L-Aspartate + Ammonia (R00485, EC 3.5.1.1). Catalysed by L-asparaginase / beta-aspartyl-peptidase: 116296602, 116297748.
  L-Asparagine <=> L-Aspartate. ATP + L-Aspartate + L-Glutamine + H2O <=> AMP + Diphosphate + L-Asparagine + L-Glutamate (R00578, EC 6.3.5.4). Catalysed by asparagine synthase (glutamine-hydrolysing): 116301825.
  ITP <=> IDP. ITP + H2O <=> IDP + Orthophosphate (R00719, EC 3.6.1.5). Catalysed by apyrase: 116307007, 116307079, 116307083.
  IDP <=> IMP. IDP + H2O <=> IMP + Orthophosphate (R00961, EC 3.6.1.5, 3.6.1.6, 3.6.1.64). Catalysed by apyrase: 116307007, 116307079, 116307083; ectonucleoside triphosphate diphosphohydrolase 5/6: 116295465, 116302627; soluble calcium-activated nucleotidase 1: 116307456; ectonucleoside triphosphate diphosphohydrolase 4: 116299038; U8 snoRNA-decapping enzyme: 116300004.
  ITP <=> IMP. ITP + H2O <=> IMP + Diphosphate (R00720, EC 3.6.1.66). Catalysed by XTP/dITP diphosphohydrolase: 116304168.
  ITP <=> IDP. ATP + IDP <=> ADP + ITP (R00722, EC 2.7.4.6). Catalysed by nucleoside-diphosphate kinase: 116286768, 116288840, 116296968; adenylate/nucleoside-diphosphate kinase: 116308064.
  Ethanol <=> Acetaldehyde. Ethanol + NADP+ <=> Acetaldehyde + NADPH + H+ (R00746, EC 1.1.1.2). Catalysed by alcohol dehydrogenase (NADP+): 116290956.
  Ethanol <=> Acetaldehyde. Ethanol + NAD+ <=> Acetaldehyde + NADH + H+ (R00754, EC 1.1.1.1). Catalysed by S-(hydroxymethyl)glutathione dehydrogenase / alcohol dehydrogenase: 116288230.
  D-Sorbitol <=> D-Fructose. D-Sorbitol + NAD+ <=> D-Fructose + NADH + H+ (R00875, EC 1.1.1.14). Catalysed by L-iditol 2-dehydrogenase: 116290256.
  P1,P4-Bis(5'-uridyl) tetraphosphate <=> UTP. P1,P4-Bis(5'-uridyl) tetraphosphate + H2O <=> UTP + UMP (R00969, EC 3.6.1.17). Catalysed by bis(5'-nucleosidyl)-tetraphosphatase: 116299953.
  Dolichyl phosphate D-mannose <=> GDP-mannose + Dolichyl phosphate. GDP-mannose + Dolichyl phosphate <=> GDP + Dolichyl phosphate D-mannose (R01009, EC 2.4.1.83). Catalysed by dolichol-phosphate mannosyltransferase: 116297413; dolichol phosphate-mannose biosynthesis regulatory protein: 116294957; dolichol-phosphate mannosyltransferase subunit 3: 116306478.
  D-Ribose <=> D-Ribose 5-phosphate. ATP + D-Ribose <=> ADP + D-Ribose 5-phosphate (R01051, EC 2.7.1.15). Catalysed by ribokinase: 116291087, 116299856.
  ADP-ribose <=> D-Ribose 5-phosphate. ADP-ribose + H2O <=> AMP + D-Ribose 5-phosphate (R01054, EC 3.6.1.13). Catalysed by ADP-ribose diphosphatase: 116291026.
  P1,P4-Bis(5'-guanosyl) tetraphosphate <=> GTP. P1,P4-Bis(5'-guanosyl) tetraphosphate + H2O <=> GTP + GMP (R01232, EC 3.6.1.17). Catalysed by bis(5'-nucleosidyl)-tetraphosphatase: 116299953.
  2-Oxosuccinamate <=> Oxaloacetate. 2-Oxosuccinamate + H2O <=> Oxaloacetate + Ammonia (R00348, EC 3.5.1.3). Catalysed by omega-amidase: 116303777.
  Acyl-[acyl-carrier protein] <=> trans-2,3-Dehydroacyl-[acyl-carrier protein]. Acyl-[acyl-carrier protein] + NADP+ <=> trans-2,3-Dehydroacyl-[acyl-carrier protein] + NADPH + H+ (R01404, EC 1.3.1.-). Catalysed by fatty acid synthase, animal type: 116299530; mitochondrial enoyl-[acyl-carrier protein] reductase / trans-2-enoyl-CoA reductase: 116288041.
  D-Xylose <=> D-Xylonolactone. D-Xylose + NADP+ <=> D-Xylonolactone + NADPH + H+ (R01430, EC 1.1.1.179). Catalysed by dihydrodiol dehydrogenase / D-xylose 1-dehydrogenase (NADP): 116289093.
  D-Xylose <=> D-Xylulose (R01432, EC 5.3.1.5). Catalysed by xylose isomerase: 116290900.
  Cob(I)alamin <=> Cobamide coenzyme. ATP + Cob(I)alamin <=> Triphosphate + Cobamide coenzyme (R01492, EC 2.5.1.17). Catalysed by cob(I)alamin adenosyltransferase: 116306016.
  Deoxycytidine <=> dCMP. dCMP + H2O <=> Deoxycytidine + Orthophosphate (R01664, EC 3.1.3.5, 3.1.3.89). Catalysed by 5'-nucleotidase: 116288506, 116297906, 116304146, 116304153; 5'-deoxynucleotidase: 116293103; 5'-nucleotidase: 116305311.
  Butanoic acid <=> Butanoyl-CoA. ATP + Butanoic acid + CoA <=> AMP + Diphosphate + Butanoyl-CoA (R01176, EC 6.2.1.2). Catalysed by medium-chain acyl-CoA synthetase: 116290209.
  Pyridoxal <=> Pyridoxamine. Pyridoxamine + H2O + Oxygen <=> Pyridoxal + Ammonia + Hydrogen peroxide (R01710, EC 1.4.3.5). Catalysed by pyridoxamine 5'-phosphate oxidase: 116304490.
  Pyridoxal <=> Pyridoxine. Pyridoxine + Oxygen <=> Pyridoxal + Hydrogen peroxide (R01711, EC 1.4.3.5). Catalysed by pyridoxamine 5'-phosphate oxidase: 116304490.
  (R)-S-Lactoylglutathione <=> (R)-Lactate. (R)-S-Lactoylglutathione + H2O <=> Glutathione + (R)-Lactate (R01736, EC 3.1.2.6). Catalysed by hydroxyacylglutathione hydrolase: 116298427.
  Sedoheptulose <=> Sedoheptulose 7-phosphate. ATP + Sedoheptulose <=> ADP + Sedoheptulose 7-phosphate (R01844, EC 2.7.1.14). Catalysed by sedoheptulokinase: 116308288.
  D-Glucosamine <=> D-Glucosamine 6-phosphate. ATP + D-Glucosamine <=> ADP + D-Glucosamine 6-phosphate (R01961, EC 2.7.1.1). Catalysed by hexokinase: 116303537.
  Histamine <=> Imidazole-4-acetaldehyde. Histamine + Oxygen + H2O <=> Imidazole-4-acetaldehyde + Ammonia + Hydrogen peroxide (R02150, EC 1.4.3.22). Catalysed by diamine oxidase: 116304360, 116307723, 116308551, 116308554.
  Imidazole-4-acetaldehyde <=> Imidazole-4-acetate. Imidazole-4-acetaldehyde + NAD+ + H2O <=> Imidazole-4-acetate + NADH + H+ (R04065, EC 1.2.1.3). Catalysed by aldehyde dehydrogenase (NAD+): 116288039, 116289167, 116293681; aldehyde dehydrogenase family 9 member A1: 116300320; aldehyde dehydrogenase family 7 member A1: 116299278.
  Histamine <=> N-Methylhistamine. S-Adenosyl-L-methionine + Histamine <=> S-Adenosyl-L-homocysteine + N-Methylhistamine (R02155, EC 2.1.1.8). Catalysed by histamine N-methyltransferase: 116286436, 116287043, 116290127, 116296836, 116300426, 116301610, 116301611, 116306456.
  N-Methylhistamine <=> Methylimidazole acetaldehyde. N-Methylhistamine + H2O + Oxygen <=> Methylimidazole acetaldehyde + Ammonia + Hydrogen peroxide (R04674, EC 1.4.3.22, 1.4.3.4). Catalysed by monoamine oxidase: 116290482, 116296481, 116308771; diamine oxidase: 116304360, 116307723, 116308551, 116308554.
  5alpha-Pregnane-3,20-dione <=> Progesterone. 5alpha-Pregnane-3,20-dione + NADP+ <=> Progesterone + NADPH + H+ (R02208, EC 1.3.1.22). Catalysed by 3-oxo-5-alpha-steroid 4-dehydrogenase 1: 116300192; 3-oxo-5-alpha-steroid 4-dehydrogenase 3 / polyprenol reductase: 116308259.
  Arachidonate <=> Phosphatidylcholine. Phosphatidylcholine + H2O <=> 1-Acyl-sn-glycero-3-phosphocholine + Arachidonate (R01317, EC 3.1.1.4). Catalysed by secretory phospholipase A2: 116289419, 116289421, 116289422, 116289423, 116290832, 116290884, 116300415, 116306936; cytosolic phospholipase A2: 116302301; calcium-independent phospholipase A2: 116302370.
  12(S)-HPETE <=> Hepoxilin A3 (R07039, EC 5.4.4.7). Catalysed by hydroperoxy icosatetraenoate dehydratase/isomerase: 116292301.
  12(S)-HPETE <=> Hepoxilin B3 (R07040, EC 5.4.4.7). Catalysed by hydroperoxy icosatetraenoate dehydratase/isomerase: 116292301.
  14,15-EET <=> 14,15-DHET. 14,15-EET + H2O <=> 14,15-DHET (R07108, EC 3.3.2.10). Catalysed by soluble epoxide hydrolase / lipid-phosphate phosphatase: 116301187.
  11,12-EET <=> 11,12-DHET. 11,12-EET + H2O <=> 11,12-DHET (R07109, EC 3.3.2.10). Catalysed by soluble epoxide hydrolase / lipid-phosphate phosphatase: 116301187.
  8,9-EET <=> 8,9-DHET. 8,9-EET + H2O <=> 8,9-DHET (R07110, EC 3.3.2.10). Catalysed by soluble epoxide hydrolase / lipid-phosphate phosphatase: 116301187.
  5,6-EET <=> 5,6-DHET. 5,6-EET + H2O <=> 5,6-DHET (R07111, EC 3.3.2.10). Catalysed by soluble epoxide hydrolase / lipid-phosphate phosphatase: 116301187.
  Prostaglandin D2 <=> Prostaglandin H2. Prostaglandin H2 <=> Prostaglandin D2 (R02266, EC 5.3.99.2). Catalysed by prostaglandin-H2 D-isomerase / glutathione transferase: 116306876, 116306881.
  Thromboxane A2 <=> Prostaglandin H2. Prostaglandin H2 <=> Thromboxane A2 (R02268, EC 5.3.99.5). Catalysed by thromboxane-A synthase: 116289350, 116290469.
  Nicotinamide-beta-riboside <=> Nicotinamide. Nicotinamide-beta-riboside + Orthophosphate <=> Nicotinamide + alpha-D-Ribose 1-phosphate (R02294, EC 2.4.2.1). Catalysed by purine-nucleoside phosphorylase: 116289729.
  Nicotinamide-beta-riboside <=> Nicotinamide D-ribonucleotide. Nicotinamide D-ribonucleotide + H2O <=> Nicotinamide-beta-riboside + Orthophosphate (R02323, EC 3.1.3.5). Catalysed by 5'-nucleotidase: 116288506, 116297906, 116304146, 116304153; 5'-nucleotidase: 116305311.
  Nicotinamide D-ribonucleotide <=> NAD+. NAD+ + H2O <=> AMP + Nicotinamide D-ribonucleotide (R00103, EC 3.6.1.9). Catalysed by ectonucleotide pyrophosphatase/phosphodiesterase family member 1/3: 116288875.
  Nicotinamide D-ribonucleotide <=> NAD+. ATP + Nicotinamide D-ribonucleotide <=> Diphosphate + NAD+ (R00137, EC 2.7.7.1, 2.7.7.18). Catalysed by nicotinamide mononucleotide adenylyltransferase: 116287624.
  Nicotinamide D-ribonucleotide <=> Nicotinamide. Nicotinamide D-ribonucleotide + Diphosphate <=> Nicotinamide + 5-Phospho-alpha-D-ribose 1-diphosphate (R01271, EC 2.4.2.12). Catalysed by nicotinamide phosphoribosyltransferase: 116302032, 116308254.
  Bilirubin <=> Bilirubin beta-diglucuronide. 2 UDP-glucuronate + Bilirubin <=> 2 UDP + Bilirubin beta-diglucuronide (R02389, EC 2.4.1.17). Catalysed by glucuronosyltransferase: 116290602, 116291417, 116295243, 116295245, 116297234, 116297237.
  Bilirubin <=> Biliverdin. Bilirubin + NAD+ <=> Biliverdin + NADH + H+ (R02391, EC 1.3.1.24). Catalysed by biliverdin reductase: 116290024.
  Bilirubin <=> Biliverdin. Bilirubin + NADP+ <=> Biliverdin + NADPH + H+ (R02393, EC 1.3.1.24). Catalysed by biliverdin reductase: 116290024.
  Cysteamine <=> Hypotaurine. Cysteamine + Oxygen <=> Hypotaurine (R02467, EC 1.13.11.19). Catalysed by cysteamine dioxygenase: 116306309.
  Deoxycytidine <=> Deoxyuridine. Deoxycytidine + H2O <=> Deoxyuridine + Ammonia (R02485, EC 3.5.4.5). Catalysed by cytidine deaminase: 116304989.
  Deoxyuridine <=> dUMP. ATP + Deoxyuridine <=> ADP + dUMP (R02099, EC 2.7.1.21). Catalysed by thymidine kinase: 116298766, 116299438, 116302793.
  Deoxyuridine <=> dUMP. dUMP + H2O <=> Deoxyuridine + Orthophosphate (R02102, EC 3.1.3.5, 3.1.3.89). Catalysed by 5'-nucleotidase: 116288506, 116297906, 116304146, 116304153; 5'-deoxynucleotidase: 116293103; 5'-nucleotidase: 116305311.
  Deoxyuridine <=> Uracil. Deoxyuridine + Orthophosphate <=> Uracil + 2-Deoxy-D-ribose 1-phosphate (R02484, EC 2.4.2.3, 2.4.2.4, 2.4.2.1). Catalysed by uridine phosphorylase: 116293467; thymidine phosphorylase: 116289907, 116289908; purine-nucleoside phosphorylase: 116289729.
  Cinnamoyl-CoA <=> trans-Cinnamate. ATP + trans-Cinnamate + CoA <=> AMP + Diphosphate + Cinnamoyl-CoA (R02255, EC 6.2.1.12). Catalysed by 4-coumarate--CoA ligase: 116301269, 116305586.
  (R)-Lactaldehyde <=> Methylglyoxal. (R)-Lactaldehyde + NAD+ <=> Methylglyoxal + NADH + H+ (R02527, EC 1.1.1.79). Catalysed by glyoxylate/hydroxypyruvate reductase: 116287637, 116306132.
  (R)-S-Lactoylglutathione <=> Methylglyoxal. (R)-S-Lactoylglutathione <=> Glutathione + Methylglyoxal (R02530, EC 4.4.1.5). Catalysed by lactoylglutathione lyase: 116297060.
  Prostaglandin F2alpha <=> Prostaglandin E2. Prostaglandin F2alpha + NADP+ <=> Prostaglandin E2 + NADPH + H+ (R02581, EC 1.1.1.184, 1.1.1.189). Catalysed by carbonyl reductase 1: 116296802, 116298141.
  Prostaglandin E2 <=> Prostaglandin H2. Prostaglandin H2 <=> Prostaglandin E2 (R02265, EC 5.3.99.3). Catalysed by microsomal prostaglandin-E synthase 2: 116300704; cytosolic prostaglandin-E synthase: 116299501.
  N-Trimethyl-2-aminoethylphosphonate <=> CMP-N-trimethyl-2-aminoethylphosphonate. CTP + N-Trimethyl-2-aminoethylphosphonate <=> Diphosphate + CMP-N-trimethyl-2-aminoethylphosphonate (R02590, EC 2.7.7.15). Catalysed by choline-phosphate cytidylyltransferase: 116292012.
  CMP-N-trimethyl-2-aminoethylphosphonate <=> Diacylglyceryl-N-trimethyl-2-aminoethylphosphonate. CMP-N-trimethyl-2-aminoethylphosphonate + 1,2-Diacyl-sn-glycerol <=> CMP + Diacylglyceryl-N-trimethyl-2-aminoethylphosphonate (R04922, EC 2.7.8.2). Catalysed by choline/ethanolamine phosphotransferase: 116303675.
  beta-D-Fructose 2,6-bisphosphate <=> beta-D-Fructose 6-phosphate. beta-D-Fructose 2,6-bisphosphate + H2O <=> beta-D-Fructose 6-phosphate + Orthophosphate (R02731, EC 3.1.3.46). Catalysed by fructose-2,6-bisphosphatase: 116293675.
  beta-D-Fructose 6-phosphate <=> alpha-D-Glucose 6-phosphate. alpha-D-Glucose 6-phosphate <=> beta-D-Fructose 6-phosphate (R02740, EC 5.3.1.9). Catalysed by glucose-6-phosphate isomerase: 116289815.
  2-Deoxy-D-ribose 1-phosphate <=> 2-Deoxy-D-ribose 5-phosphate (R02749, EC 5.4.2.7). Catalysed by phosphoglucomutase / phosphopentomutase: 116307410.
  2-Deoxy-D-ribose 5-phosphate <=> D-Glyceraldehyde 3-phosphate. 2-Deoxy-D-ribose 5-phosphate <=> D-Glyceraldehyde 3-phosphate + Acetaldehyde (R01066, EC 4.1.2.4). Catalysed by deoxyribose-phosphate aldolase: 116298584.
  2-Deoxy-D-ribose 5-phosphate <=> Deoxyribose. 2-Deoxy-D-ribose 5-phosphate + ADP <=> Deoxyribose + ATP (R02750, EC 2.7.1.15). Catalysed by ribokinase: 116291087, 116299856.
  3-Oxoacyl-[acyl-carrier protein] <=> (3R)-3-Hydroxyacyl-[acyl-carrier protein]. (3R)-3-Hydroxyacyl-[acyl-carrier protein] + NADP+ <=> 3-Oxoacyl-[acyl-carrier protein] + NADPH + H+ (R02767, EC 1.1.1.-). Catalysed by carbonyl reductase 4 / 3-oxoacyl-[acyl-carrier protein] reductase beta subunit: 116308044.
  (3R)-3-Hydroxyacyl-[acyl-carrier protein] <=> trans-2,3-Dehydroacyl-[acyl-carrier protein]. (3R)-3-Hydroxyacyl-[acyl-carrier protein] <=> trans-2,3-Dehydroacyl-[acyl-carrier protein] + H2O (R10208, EC 4.2.1.-). Catalysed by 3-hydroxyacyl-thioester dehydratase, animal type: 116299329.
  P1,P4-Bis(5'-xanthosyl) tetraphosphate <=> XTP. P1,P4-Bis(5'-xanthosyl) tetraphosphate + H2O <=> XTP + Xanthosine 5'-phosphate (R02805, EC 3.6.1.17). Catalysed by bis(5'-nucleosidyl)-tetraphosphatase: 116299953.
  XTP <=> Xanthosine 5'-phosphate. XTP + H2O <=> Xanthosine 5'-phosphate + Diphosphate (R02720, EC 3.6.1.66). Catalysed by XTP/dITP diphosphohydrolase: 116304168.
  5-Hydroxyindoleacetaldehyde <=> Serotonin. Serotonin + H2O + Oxygen <=> 5-Hydroxyindoleacetaldehyde + Ammonia + Hydrogen peroxide (R02908, EC 1.4.3.4). Catalysed by monoamine oxidase: 116290482, 116296481, 116308771.
  Pantetheine <=> Pantetheine 4'-phosphate. ATP + Pantetheine <=> ADP + Pantetheine 4'-phosphate (R02971, EC 2.7.1.33). Catalysed by type II pantothenate kinase: 116308494.
  Pantetheine <=> Pantothenate. Pantetheine + H2O <=> Pantothenate + Cysteamine (R02973, EC 3.5.1.92). Catalysed by pantetheine hydrolase: 116300340, 116300841.
  Leukotriene B4 <=> Leukotriene A4. Leukotriene A4 + H2O <=> Leukotriene B4 (R03057, EC 3.3.2.6). Catalysed by leukotriene-A4 hydrolase: 116301625.
  Leukotriene A4 <=> 5(S)-HPETE. 5(S)-HPETE <=> Leukotriene A4 + H2O (R03058, EC 1.13.11.34). Catalysed by arachidonate 5-lipoxygenase: 116286796, 116290323, 116294452, 116296880, 116301055, 116304961, 116304967.
  5(S)-HPETE <=> Arachidonate. Arachidonate + Oxygen <=> 5(S)-HPETE (R01595, EC 1.13.11.34). Catalysed by arachidonate 5-lipoxygenase: 116286796, 116290323, 116294452, 116296880, 116301055, 116304961, 116304967.
  5(S)-HPETE <=> 5(S)-HETE. 2 Glutathione + 5(S)-HPETE <=> Glutathione disulfide + 5(S)-HETE + H2O (R07034, EC 1.11.1.12). Catalysed by phospholipid-hydroperoxide glutathione peroxidase: 116303299.
  N-Formyl-L-aspartate <=> L-Aspartate. N-Formyl-L-aspartate + H2O <=> Formate + L-Aspartate (R00526, EC 3.5.1.15). Catalysed by aspartoacylase: 116305905.
  4-Trimethylammoniobutanal <=> 4-Trimethylammoniobutanoate. 4-Trimethylammoniobutanal + NAD+ + H2O <=> 4-Trimethylammoniobutanoate + NADH + H+ (R03283, EC 1.2.1.3, 1.2.1.47). Catalysed by aldehyde dehydrogenase (NAD+): 116288039, 116289167, 116293681; aldehyde dehydrogenase family 9 member A1: 116300320; aldehyde dehydrogenase family 7 member A1: 116299278.
  4-Trimethylammoniobutanoate <=> Carnitine. 4-Trimethylammoniobutanoate + 2-Oxoglutarate + Oxygen <=> Carnitine + Succinate + CO2 (R02397, EC 1.14.11.1). Catalysed by gamma-butyrobetaine dioxygenase: 116288368, 116301523, 116301528, 116304158.
  Pseudouridine <=> Pseudouridine 5'-phosphate. ATP + Pseudouridine <=> ADP + Pseudouridine 5'-phosphate (R03315, EC 2.7.1.83). Catalysed by pseudouridylate synthase / pseudouridine kinase: 116299771.
  D-myo-Inositol 1,3-bisphosphate <=> Inositol 1-phosphate. D-myo-Inositol 1,3-bisphosphate + H2O <=> Inositol 1-phosphate + Orthophosphate (R03330, EC 3.1.3.64). Catalysed by myotubularin: 116300167.
  Protein lysine <=> Procollagen 5-hydroxy-L-lysine. Protein lysine + 2-Oxoglutarate + Oxygen <=> Procollagen 5-hydroxy-L-lysine + Succinate + CO2 (R03376, EC 1.14.11.4). Catalysed by lysyl hydroxylase/galactosyltransferase/glucosyltransferase: 116302656.
  Procollagen 5-hydroxy-L-lysine <=> 5-(D-Galactosyloxy)-L-lysine-procollagen. UDP-alpha-D-galactose + Procollagen 5-hydroxy-L-lysine <=> UDP + 5-(D-Galactosyloxy)-L-lysine-procollagen (R03380, EC 2.4.1.50). Catalysed by collagen beta-1,O-galactosyltransferase: 116297696; lysyl hydroxylase/galactosyltransferase/glucosyltransferase: 116302656.
  L-Hydroxylysine <=> 5-Phosphooxy-L-lysine. GTP + L-Hydroxylysine <=> GDP + 5-Phosphooxy-L-lysine (R03378, EC 2.7.1.81). Catalysed by hydroxylysine kinase: 116293263, 116301468, 116306748.
  1-(1-Alkenyl)-sn-glycero-3-phosphoethanolamine <=> sn-Glycero-3-phosphoethanolamine. 1-(1-Alkenyl)-sn-glycero-3-phosphoethanolamine + H2O <=> Aldehyde + sn-Glycero-3-phosphoethanolamine (R03415, EC 3.3.2.2). Catalysed by alkenylglycerophosphocholine hydrolase: 116295847.
  N6,N6,N6-Trimethyl-L-lysine <=> (3S)-3-Hydroxy-N6,N6,N6-trimethyl-L-lysine. N6,N6,N6-Trimethyl-L-lysine + 2-Oxoglutarate + Oxygen <=> (3S)-3-Hydroxy-N6,N6,N6-trimethyl-L-lysine + Succinate + CO2 (R03451, EC 1.14.11.8). Catalysed by trimethyllysine dioxygenase: 116304915, 116307327.
  1D-myo-Inositol 3,4,5,6-tetrakisphosphate <=> 1D-myo-Inositol 1,3,4,5,6-pentakisphosphate. ATP + 1D-myo-Inositol 3,4,5,6-tetrakisphosphate <=> ADP + 1D-myo-Inositol 1,3,4,5,6-pentakisphosphate (R03479, EC 2.7.1.134). Catalysed by inositol-1,3,4-trisphosphate 5/6-kinase / inositol-tetrakisphosphate 1-kinase: 116308392.
  Phylloquinone <=> Vitamin K1 epoxide. Phylloquinone + Oxidized dithiothreitol + H2O <=> Vitamin K1 epoxide + Dithiothreitol (R03511, EC 1.17.4.4). Catalysed by vitamin-K-epoxide reductase (warfarin-sensitive): 116292045, 116293954.
  Vitamin K1 epoxide <=> Phylloquinol. Gla protein + Vitamin K1 epoxide + H2O <=> Gla protein precursor + Phylloquinol + CO2 + Oxygen (R05144, EC 4.1.1.90). Catalysed by vitamin K-dependent gamma-carboxylase: 116302643, 116307421.
  2-Hydroxyglutarate <=> 2-Oxoglutarate. 2-Hydroxyglutarate + FAD <=> 2-Oxoglutarate + FADH2 (R03534, EC 1.1.99.2). Catalysed by 2-hydroxyglutarate dehydrogenase: 116302724.
  Carbamate <=> Carbamoyl phosphate. ATP + Carbamate <=> ADP + Carbamoyl phosphate (R01395, EC 6.3.5.5). Catalysed by carbamoyl-phosphate synthase / aspartate carbamoyltransferase / dihydroorotase: 116308028.
  L-Selenocysteine <=> L-Alanine + Hydrogen selenide. L-Selenocysteine + Reduced acceptor <=> Hydrogen selenide + L-Alanine + Acceptor (R03599, EC 4.4.1.16). Catalysed by selenocysteine lyase: 116296426.
  Hydrogen selenide <=> Selenophosphoric acid. ATP + Hydrogen selenide + H2O <=> AMP + Selenophosphoric acid + Orthophosphate (R03595, EC 2.7.9.3). Catalysed by selenide, water dikinase: 116305879.
